One subsystem of The Consensus Genome-Scale Metabolic Model of Yeast (hongzhonglu/digital_cell_course), a genome-scale metabolic model of Saccharomyces cerevisiae S288C: 13 reactions and 12 genes.

- hydrogen cyanide + thiosulfate <=> 2 H+ + sulphite + thiocyanate in the mitochondrion. thiosulfate:cyanide sulfurtranserase (EC 2.8.1.1, 2.8.1.-), encoded by TUM1 or RDL1 or RDL2. added after new annotation (PR #142) | MetaNetX ID curated (PR #220) | model.S(606,3687) curated (PR #222)
- H2O + NAD + hypotaurine => H+ + NADH + taurine in the cytoplasm. hypotaurine:NAD+ oxidoreductase (EC 1.8.1.3), no gene assigned. added after the Biolog update (PR #149); rhea:17385;cysteamine S-phosphate_P Source
- FMNH2 + oxygen + 2-hydroxyethane-1-sulfonate => FMN + glycolaldehyde + 2 H+ + H2O + sulphite in the cytoplasm. FMNH2-dependent alkanesulfonate monooxygenase (EC 1.14.14.5), no gene assigned. added after the Biolog update (PR #149); rhea:29715;2-hydroxyethane-1-sulfonate_S Source | model.S(601,3793) curated (PR #222)
- 4 H+ + 3 NADPH + sulphite => 3 H2O + hydrogen sulfide + 3 NADP(+) in the cytoplasm. sulfite reductase (NADPH2) (EC 1.8.1.2), encoded by MET10 and MET5. model.S(601,786) curated (PR #222)
- hydrogen sulfide + 2 oxygen => H+ + sulphate in the cytoplasm. Hydrogen sulfide oxidation, no gene assigned. added after the Biolog update (PR #149); general sulfur metabolism_S Source
- ADP + H+ + sulphate => 5'-adenylyl sulfate + phosphate in the cytoplasm. sulfate adenylyltransferase (ADP) (EC 2.7.7.5, 2.7.7.53), encoded by APA1. PMID 2556364.
- 5'-adenylyl sulfate + ATP => 3'-phospho-5'-adenylyl sulfate + ADP + H+ in the cytoplasm. adenylyl-sulfate kinase (EC 2.7.1.25), encoded by MET14. PMID 1654509.
- 3'-phospho-5'-adenylyl sulfate + TRX1 => adenosine 3',5'-bismonophosphate + H+ + sulphite + TRX1 disulphide in the cytoplasm. phosphoadenylyl-sulfate reductase (thioredoxin) (EC 1.8.4.8), encoded by (TRX2 and MET16) or (TRX1 and MET16). PMID 2203779. model.S(601,680) curated (PR #222)
- adenosine 3',5'-bismonophosphate + H2O => AMP + phosphate in the cytoplasm. 3',5'-bisphosphate nucleotidase (EC 3.1.3.7), encoded by MET22. PMID 7809627.
- TRX1 + 3-mercaptopyruvate <=> hydrogen sulfide + pyruvate + TRX1 disulphide in the cytoplasm. 3-mercaptopyruvate sulfurtransferase (EC 2.8.1.2), encoded by TUM1. Sulfur volatiles curation (PR #296)
- H2O + trithionate <=> sulphate + thiosulfate in the cytoplasm. trithionate thiosulfohydrolase (EC 3.12.1.1), no gene assigned. Sulfur volatiles curation (PR #296)
- H2O + L-cysteine <=> ammonium + pyruvate + hydrogen sulfide in the mitochondrion. L-cysteine hydrogen-sulfide-lyase (deaminating; pyruvate-forming) (EC 4.4.1.28), encoded by IRC7. Sulfur volatiles curation (PR #296)
- 2-oxoglutarate + L-cysteine <=> L-glutamate + 3-mercaptopyruvate in the cytoplasm. L-cysteine:2-oxoglutarate aminotransferase (EC 2.6.1.1), no gene assigned. Sulfur volatiles curation (PR #296)

Subsystem: Sulfur metabolism